# Cardiolipin Biosynthesis CL(i-12:0/a-17:0/18:0/i-22:0) (SMP0546518)

Organism: Bos taurus
Category: Metabolite Pathway / Metabolic
Propagated by homology from SMP0366881

## Description
Cardiolipin (CL) is an important component of the inner mitochondrial membrane where it constitutes about 20% of the total lipid composition. It is essential for the optimal function of numerous enzymes that are involved in mitochondrial energy metabolism (Wikipedia). Cardiolipin biosynthesis occurs mainly in the mitochondria, but there also exists an alternative synthesis route for CDP-diacylglycerol that takes place in the endoplasmic reticulum. This second route may supplement this pathway. All membrane-localized enzymes are coloured dark green in the image. First, dihydroxyacetone phosphate (or glycerone phosphate) from glycolysis is used by the cytosolic enzyme glycerol-3-phosphate dehydrogenase [NAD(+)] to synthesize sn-glycerol 3-phosphate. Second, the mitochondrial outer membrane enzyme glycerol-3-phosphate acyltransferase esterifies an acyl-group to the sn-1 position of sn-glycerol 3-phosphate to form 1-acyl-sn-glycerol 3-phosphate (lysophosphatidic acid or LPA). Third, the enzyme 1-acyl-sn-glycerol-3-phosphate acyltransferase converts LPA into phosphatidic acid (PA or 1,2-diacyl-sn-glycerol 3-phosphate) by esterifying an acyl-group to the sn-2 position of the glycerol backbone. PA is then transferred to the inner mitochondrial membrane to continue cardiolipin synthesis. Fourth, magnesium-dependent phosphatidate cytidylyltransferase catalyzes the conversion of PA into CDP-diacylglycerol. Fifth, CDP-diacylglycerol--glycerol-3-phosphate 3-phosphatidyltransferase synthesizes phosphatidylglycerophosphate (PGP). Sixth, phosphatidylglycerophosphatase and protein-tyrosine phosphatase dephosphorylates PGP to form phosphatidylglycerol (PG). Last, cardiolipin synthase catalyzes the synthesis of cardiolipin by transferring a phosphatidyl group from a second CDP-diacylglycerol to PG. It requires a divalent metal cation cofactor.

## Reactions among these elements
1. Dihydroxyacetone phosphate + NADH => Glycerol 3-phosphate + NAD; catalysed by Glycerol-3-phosphate dehydrogenase [NAD(+)], cytoplasmic (GPD1)
2. Isododecanoyl-CoA + Glycerol 3-phosphate => Coenzyme A + LysoPA(i-12:0/0:0); catalysed by Glycerol-3-phosphate acyltransferase
3. LysoPA(i-12:0/0:0) + Anteisoheptadecanoyl-CoA => PA(i-12:0/a-17:0) + Coenzyme A; catalysed by 1-Acyl-sn-glycerol-3-phosphate acyltransferase epsilon
4. Cytidine triphosphate + PA(i-12:0/a-17:0) => Pyrophosphate + CDP-DG(i-12:0/a-17:0); catalysed by Phosphatidate cytidylyltransferase 2
5. CDP-DG(i-12:0/a-17:0) + Glycerol 3-phosphate => PGP(i-12:0/a-17:0) + Cytidine monophosphate; catalysed by CDP-diacylglycerol--glycerol-3-phosphate 3-phosphatidyltransferase, mitochondrial

## Proteins
Glycerol-3-phosphate dehydrogenase [NAD(+)], cytoplasmic (GPD1, Q5EA88); Glycerol-3-phosphate dehydrogenase [NAD(+)], cytoplasmic (GPD1, Q2HJE6); Phosphatidate cytidylyltransferase 2 (CDS2, A0JNC1); CDP-diacylglycerol--glycerol-3-phosphate 3-phosphatidyltransferase, mitochondrial (PGS1, Q2KJ28); Glycerol-3-phosphate acyltransferase; 1-Acyl-sn-glycerol-3-phosphate acyltransferase epsilon; Phosphatidylglycerophosphatase and protein-tyrosine phosphatase 1; Cardiolipin synthase

## Genes in the diagram
GPAM, AGPAT4, PTPMT1, CRLS1

## Metabolites
Anteisoheptadecanoyl-CoA; CDP-DG(i-12:0/a-17:0); Coenzyme A; Cytidine monophosphate; Cytidine triphosphate; Dihydroxyacetone phosphate; Glycerol 3-phosphate; Hydrogen Ion; Isododecanoyl-CoA; LysoPA(i-12:0/0:0); NAD; NADH; PA(i-12:0/a-17:0); PG(16:0/16:0); PGP(i-12:0/a-17:0); Phosphate; Pyrophosphate; Water

## References
PMID 16305752, PMID 16276094, PMID 19393038